Pyrimidine catabolism in Bifidobacterium animalis lactis BB-12
Subsystem of AGORA 1.03 Bifidobacterium animalis lactis BB-12, a genome-scale metabolic model of Bifidobacterium animalis lactis BB-12. It holds 7 reactions and 2 genes.

1. DUTP Diphosphatase (DUTPDP), EC 3.6.1.-, 3.6.1.23, 3.6.1.9
   dUTP + Water => dUMP + proton + Diphosphate  (cytosol)
   Genes: 552531.5.peg.1595

2. 5-Nucleotidase (dUMP) (NTD1), EC 3.1.3.5, 3.1.3.89
   dUMP + Water => Deoxyuridine + hydrogenphosphate  (cytosol)
   Genes: 552531.5.peg.971

3. 5-Nucleotidase (UMP) (NTD2), EC 3.1.3.5
   Water + UMP => hydrogenphosphate + Uridine  (cytosol)
   Genes: 552531.5.peg.971

4. 5-Nucleotidase (dCMP) (NTD3), EC 3.1.3.5, 3.1.3.89
   dCMP + Water => Deoxycytidine + hydrogenphosphate  (cytosol)
   Genes: 552531.5.peg.971

5. 5-Nucleotidase (CMP) (NTD4), EC 3.1.3.5, 3.1.3.91
   CMP + Water => Cytidine + hydrogenphosphate  (cytosol)
   Genes: 552531.5.peg.971

6. Cytidine Deaminase (CYTD), EC 3.5.4.5
   Cytidine + Water + proton => Ammonium + Uridine  (cytosol)

7. 5-Nucleotidase (dTMP) (NTD5), EC 3.1.3.35, 3.1.3.5, 3.1.3.89
   dTMP + Water => hydrogenphosphate + Thymidine  (cytosol)
   Genes: 552531.5.peg.971